tarmodssss (hongzhonglu/AlphaGEM): Transport [vm, gm]
Organism: Saccharomyces cerevisiae S288C
8 reactions.

- 1-phosphatidyl-1D-myo-inositol 3-phosphate (1-16:0, 2-16:1) [vm] <=> 1-phosphatidyl-1D-myo-inositol 3-phosphate (1-16:0, 2-16:1) [gm]. 1-phosphatidyl-1D-myo-inositol 3-phosphate (1-16:0, 2-16:1) transport, vacuolar membrane-Golgi membrane, no gene assigned.
- 1-phosphatidyl-1D-myo-inositol 3-phosphate (1-16:1, 2-16:1) [vm] <=> 1-phosphatidyl-1D-myo-inositol 3-phosphate (1-16:1, 2-16:1) [gm]. 1-phosphatidyl-1D-myo-inositol 3-phosphate (1-16:1, 2-16:1) transport, vacuolar membrane-Golgi membrane, no gene assigned.
- 1-phosphatidyl-1D-myo-inositol 3-phosphate (1-18:0, 2-16:1) [vm] <=> 1-phosphatidyl-1D-myo-inositol 3-phosphate (1-18:0, 2-16:1) [gm]. 1-phosphatidyl-1D-myo-inositol 3-phosphate (1-18:0, 2-16:1) transport, vacuolar membrane-Golgi membrane, no gene assigned.
- 1-phosphatidyl-1D-myo-inositol 3-phosphate (1-18:1, 2-16:1) [vm] <=> 1-phosphatidyl-1D-myo-inositol 3-phosphate (1-18:1, 2-16:1) [gm]. 1-phosphatidyl-1D-myo-inositol 3-phosphate (1-18:1, 2-16:1) transport, vacuolar membrane-Golgi membrane, no gene assigned.
- 1-phosphatidyl-1D-myo-inositol 3-phosphate (1-16:0, 2-18:1) [vm] <=> 1-phosphatidyl-1D-myo-inositol 3-phosphate (1-16:0, 2-18:1) [gm]. 1-phosphatidyl-1D-myo-inositol 3-phosphate (1-16:0, 2-18:1) transport, vacuolar membrane-Golgi membrane, no gene assigned.
- 1-phosphatidyl-1D-myo-inositol 3-phosphate (1-16:1, 2-18:1) [vm] <=> 1-phosphatidyl-1D-myo-inositol 3-phosphate (1-16:1, 2-18:1) [gm]. 1-phosphatidyl-1D-myo-inositol 3-phosphate (1-16:1, 2-18:1) transport, vacuolar membrane-Golgi membrane, no gene assigned.
- 1-phosphatidyl-1D-myo-inositol 3-phosphate (1-18:0, 2-18:1) [vm] <=> 1-phosphatidyl-1D-myo-inositol 3-phosphate (1-18:0, 2-18:1) [gm]. 1-phosphatidyl-1D-myo-inositol 3-phosphate (1-18:0, 2-18:1) transport, vacuolar membrane-Golgi membrane, no gene assigned.
- 1-phosphatidyl-1D-myo-inositol 3-phosphate (1-18:1, 2-18:1) [vm] <=> 1-phosphatidyl-1D-myo-inositol 3-phosphate (1-18:1, 2-18:1) [gm]. 1-phosphatidyl-1D-myo-inositol 3-phosphate (1-18:1, 2-18:1) transport, vacuolar membrane-Golgi membrane, no gene assigned.